Pathway: Biosynthesis of secondary metabolites - Saccharomyces cerevisiae (budding yeast) (part 2 of 3)
KEGG pathway sce01110
Organism: Saccharomyces cerevisiae (budding yeast) (Eukaryotes > Fungi > Ascomycetes > Saccharomycetes)

## Pantothenate biosynthesis, valine/L-aspartate => pantothenate (module M00119, partly present)
Step 5: (R)-Pantoate + beta-Alanine <=> Pantothenate. ATP + (R)-Pantoate + beta-Alanine <=> AMP + Diphosphate + Pantothenate (R02473, EC 6.3.2.1). Catalysed by pantoate--beta-alanine ligase: PAN6 (YIL145C).

## Ornithine-ammonia cycle (module M00978, partly present)
Step 1: Ammonia <=> L-Glutamine. ATP + L-Glutamate + Ammonia <=> ADP + Orthophosphate + L-Glutamine (R00253, EC 6.3.1.2). Catalysed by glutamine synthetase: GLN1 (YPR035W).
Step 2: L-Glutamine <=> Carbamoyl phosphate. 2 ATP + L-Glutamine + HCO3- + H2O <=> 2 ADP + Orthophosphate + L-Glutamate + Carbamoyl phosphate (R00575, EC 6.3.5.5). Catalysed by carbamoyl-phosphate synthase large subunit: CPA2 (YJR109C); carbamoyl-phosphate synthase small subunit: CPA1 (YOR303W); carbamoyl-phosphate synthase / aspartate carbamoyltransferase: URA2 (YJL130C).
Step 3: Carbamoyl phosphate <=> L-Citrulline. Carbamoyl phosphate + L-Ornithine <=> Orthophosphate + L-Citrulline (R01398, EC 2.1.3.3). Catalysed by ornithine carbamoyltransferase: ARG3 (YJL088W).
Step 4: L-Citrulline <=> N-(L-Arginino)succinate. ATP + L-Citrulline + L-Aspartate <=> AMP + Diphosphate + N-(L-Arginino)succinate (R01954, EC 6.3.4.5). Catalysed by argininosuccinate synthase: ARG1 (YOL058W).
Step 5: N-(L-Arginino)succinate <=> L-Arginine. N-(L-Arginino)succinate <=> Fumarate + L-Arginine (R01086, EC 4.3.2.1). Catalysed by argininosuccinate lyase: ARG4 (YHR018C).
Step 6: L-Arginine <=> CO2 + Ammonia. Reaction R13308. No gene is listed for this step.

## Further reactions
* Cycloartenol <=> 24-Methylidenecycloartanol. Cycloartenol + S-Adenosyl-L-methionine <=> 24-Methylidenecycloartanol + S-Adenosyl-L-homocysteine (R07481, EC 2.1.1.41). Catalysed by sterol 24-C-methyltransferase: ERG6.
* Obtusifoliol <=> 4alpha-Methyl-5alpha-ergosta-8,14,24(28)-trien-3beta-ol. Obtusifoliol + 3 [Reduced NADPH---hemoprotein reductase] + 3 Oxygen <=> 4alpha-Methyl-5alpha-ergosta-8,14,24(28)-trien-3beta-ol + Formate + 3 [Oxidized NADPH---hemoprotein reductase] + 4 H2O (R05731, EC 1.14.14.154). Catalysed by sterol 14alpha-demethylase: ERG11.
* 4alpha-Methyl-5alpha-ergosta-8,14,24(28)-trien-3beta-ol <=> 4alpha-Methylfecosterol. 4alpha-Methyl-5alpha-ergosta-8,14,24(28)-trien-3beta-ol + NADPH + H+ <=> 4alpha-Methylfecosterol + NADP+ (R07483, EC 1.3.1.70). Catalysed by Delta14-sterol reductase: ERG24.
* Delta7-Avenasterol <=> 5-Dehydroavenasterol. Delta7-Avenasterol + 2 Ferrocytochrome b5 + Oxygen + 2 H+ <=> 5-Dehydroavenasterol + 2 Ferricytochrome b5 + 2 H2O (R07486, EC 1.14.19.20). Catalysed by Delta7-sterol 5-desaturase: ERG3.
* OPC8-CoA <=> trans-2-Enoyl-OPC8-CoA. OPC8-CoA + FAD <=> trans-2-Enoyl-OPC8-CoA + FADH2 (R07888, EC 1.3.3.6). Catalysed by acyl-CoA oxidase: POX1 (YGL205W).
* 3-Oxo-OPC8-CoA <=> OPC6-CoA. OPC6-CoA + Acetyl-CoA <=> CoA + 3-Oxo-OPC8-CoA (R07891, EC 2.3.1.16). Catalysed by acetyl-CoA acyltransferase 1: POT1.
* OPC6-CoA <=> trans-2-Enoyl-OPC6-CoA. OPC6-CoA + FAD <=> trans-2-Enoyl-OPC6-CoA + FADH2 (R07892, EC 1.3.3.6). Catalysed by acyl-CoA oxidase: POX1.
* 3-Oxo-OPC6-CoA <=> OPC4-CoA. OPC4-CoA + Acetyl-CoA <=> CoA + 3-Oxo-OPC6-CoA (R07895, EC 2.3.1.16). Catalysed by acetyl-CoA acyltransferase 1: POT1.
* OPC4-CoA <=> trans-2-Enoyl-OPC4-CoA. OPC4-CoA + FAD <=> trans-2-Enoyl-OPC4-CoA + FADH2 (R07896, EC 1.3.3.6). Catalysed by acyl-CoA oxidase: POX1.
* 3-Oxo-OPC4-CoA <=> (+)-7-Isojasmonic acid CoA. (+)-7-Isojasmonic acid CoA + Acetyl-CoA <=> CoA + 3-Oxo-OPC4-CoA (R07899, EC 2.3.1.16). Catalysed by acetyl-CoA acyltransferase 1: POT1.
* trans-Anhydromevalonate 5-phosphate <=> Isopentenyl phosphate. trans-Anhydromevalonate 5-phosphate <=> Isopentenyl phosphate + CO2 (R12895, EC 4.1.1.126). Catalysed by flavin prenyltransferase: PAD1 (YDR538W).
* L-Glutamate <=> L-Glutamyl-tRNA(Glu). tRNA(Glu) + L-Glutamate + ATP <=> L-Glutamyl-tRNA(Glu) + Diphosphate + AMP (R05578, EC 6.1.1.17). Catalysed by glutamyl-tRNA synthetase: GUS1 (YGL245W), MSE1 (YOL033W).
* 4-Hydroxybenzoate + all-trans-Polyprenyl diphosphate <=> 4-Hydroxy-3-polyprenylbenzoate. all-trans-Polyprenyl diphosphate + 4-Hydroxybenzoate <=> 4-Hydroxy-3-polyprenylbenzoate + Diphosphate (R05000, EC 2.5.1.39). Catalysed by 4-hydroxybenzoate polyprenyltransferase: COQ2 (YNR041C).
* 4-Hydroxy-3-polyprenylbenzoate <=> 2-Polyprenylphenol. 2-Polyprenylphenol + CO2 <=> 4-Hydroxy-3-polyprenylbenzoate (R04985, EC 4.1.1.98). Catalysed by flavin prenyltransferase: PAD1.
* 2-Methoxy-6-all-trans-polyprenyl-1,4-benzoquinol <=> 5-Methoxy-2-methyl-3-(all-trans-polyprenyl)benzene-1,4-diol. S-Adenosyl-L-methionine + 2-Methoxy-6-all-trans-polyprenyl-1,4-benzoquinol <=> S-Adenosyl-L-homocysteine + 5-Methoxy-2-methyl-3-(all-trans-polyprenyl)benzene-1,4-diol (R09737, EC 2.1.1.201). Catalysed by 2-methoxy-6-polyprenyl-1,4-benzoquinol methylase: COQ5 (YML110C).
* 5-Methoxy-2-methyl-3-(all-trans-polyprenyl)benzene-1,4-diol <=> 3-Demethylubiquinol. 5-Methoxy-2-methyl-3-(all-trans-polyprenyl)benzene-1,4-diol + Reduced acceptor + Oxygen <=> 3-Demethylubiquinol + Acceptor + H2O (R12067, EC 1.14.99.60). Catalysed by 3-demethoxyubiquinol 3-hydroxylase: CAT5 (YOR125C).
* D-Fructose 6-phosphate <=> D-Mannose 6-phosphate. D-Mannose 6-phosphate <=> D-Fructose 6-phosphate (R00772, EC 5.3.1.8). Catalysed by mannose-6-phosphate isomerase: PMI40 (YER003C).
* D-Mannose 6-phosphate <=> D-Mannose 1-phosphate (R01818, EC 5.4.2.8). Catalysed by phosphomannomutase: SEC53 (YFL045C).
* D-Mannose 1-phosphate <=> GDP-mannose. GTP + D-Mannose 1-phosphate <=> Diphosphate + GDP-mannose (R00885, EC 2.7.7.13). Catalysed by mannose-1-phosphate guanylyltransferase: PSA1 (YDL055C).
* L-Methionine <=> S-Adenosyl-L-methionine. Orthophosphate + Diphosphate + S-Adenosyl-L-methionine <=> ATP + L-Methionine + H2O (R00177, EC 2.5.1.6). Catalysed by S-adenosylmethionine synthetase: SAM2 (YDR502C), SAM1 (YLR180W).
* Amylose <=> Starch (R02110, EC 2.4.1.18). Catalysed by 1,4-alpha-glucan branching enzyme: GLC3 (YEL011W).
* L-Arogenate <=> L-Phenylalanine. L-Arogenate <=> L-Phenylalanine + H2O + CO2 (R00691, EC 4.2.1.51). Catalysed by prephenate dehydratase: PHA2.
* O-Acetyl-L-serine + Hydrogen sulfide <=> L-Cysteine. O-Acetyl-L-serine + Hydrogen sulfide <=> L-Cysteine + Acetate (R00897, EC 2.5.1.47). Catalysed by cysteine synthase: MCY1 (YGR012W); O-acetylhomoserine/O-acetylserine sulfhydrylase: MET17 (YLR303W).
* trans,trans-Farnesyl diphosphate <=> ditrans,polycis-Polyprenyl diphosphate. trans,trans-Farnesyl diphosphate + n Isopentenyl diphosphate <=> ditrans,polycis-Polyprenyl diphosphate + n Diphosphate (R05556, EC 2.5.1.87). Catalysed by ditrans,polycis-polyprenyl diphosphate synthase: RER2 (YBR002C), SRT1 (YMR101C); dehydrodolichyl diphosphate syntase complex subunit NUS1: NUS1 (YDL193W).
* trans,trans-Farnesyl diphosphate <=> all-trans-Hexaprenyl diphosphate. trans,trans-Farnesyl diphosphate + 3 Isopentenyl diphosphate <=> all-trans-Hexaprenyl diphosphate + 3 Diphosphate (R09245, EC 2.5.1.83). Catalysed by hexaprenyl diphosphate synthase: COQ1 (YBR003W).
* trans,trans-Farnesyl diphosphate <=> S-Farnesyl protein. trans,trans-Farnesyl diphosphate + Protein-cysteine <=> S-Farnesyl protein + Diphosphate (R09844, EC 2.5.1.58). Catalysed by protein farnesyltransferase subunit beta: RAM1 (YDL090C); protein farnesyltransferase/geranylgeranyltransferase type-1 subunit alpha: RAM2 (YKL019W).
* S-Farnesyl protein <=> Protein C-terminal S-farnesyl-L-cysteine. S-Farnesyl protein + H2O <=> Protein C-terminal S-farnesyl-L-cysteine + Peptide (R09845, EC 3.4.24.84). Catalysed by STE24 endopeptidase: STE24 (YJR117W); intramembrane prenyl-peptidase: RCE1 (YMR274C).
* Protein C-terminal S-farnesyl-L-cysteine <=> Protein C-terminal S-farnesyl-L-cysteine methyl ester. S-Adenosyl-L-methionine + Protein C-terminal S-farnesyl-L-cysteine <=> S-Adenosyl-L-homocysteine + Protein C-terminal S-farnesyl-L-cysteine methyl ester (R04496, EC 2.1.1.100). Catalysed by protein-S-isoprenylcysteine O-methyltransferase: STE14 (YDR410C).
* Lanosterol <=> 4,4-Dimethyl-5alpha-cholesta-8,14,24-trien-3beta-ol. Lanosterol + 6 Reduced ferredoxin + 6 H+ + 3 Oxygen <=> 4,4-Dimethyl-5alpha-cholesta-8,14,24-trien-3beta-ol + Formate + 6 Oxidized ferredoxin + 4 H2O (R12323, EC 1.14.15.36). Catalysed by sterol 14alpha-demethylase: ERG11.
* Acyl-carrier protein + Malonyl-CoA <=> Malonyl-[acyl-carrier protein]. Malonyl-CoA + Acyl-carrier protein <=> CoA + Malonyl-[acyl-carrier protein] (R01626, EC 2.3.1.39). Catalysed by [acyl-carrier-protein] S-malonyltransferase: MCT1 (YOR221C).
* Acetyl-CoA <=> Malonyl-CoA. ATP + Acetyl-CoA + HCO3- <=> ADP + Orthophosphate + Malonyl-CoA (R00742, EC 6.4.1.2). Catalysed by acetyl-CoA carboxylase / biotin carboxylase 1: HFA1 (YMR207C), ACC1 (YNR016C).
* Acetaldehyde <=> Acetate. Acetaldehyde + NAD+ + H2O <=> Acetate + NADH + H+ (R00710, EC 1.2.1.3). Catalysed by aldehyde dehydrogenase (NAD+): ALD5 (YER073W), HFD1 (YMR110C), ALD3 (YMR169C), ALD2 (YMR170C), ALD4 (YOR374W), ALD6 (YPL061W).
* Acetate <=> Acetyl-CoA. ATP + Acetate + CoA <=> AMP + Diphosphate + Acetyl-CoA (R00235, EC 6.2.1.1). Catalysed by acetyl-CoA synthetase: ACS1 (YAL054C), ACS2 (YLR153C).
* Propanoyl-CoA + Acetyl-CoA <=> 2-Methylacetoacetyl-CoA. Propanoyl-CoA + Acetyl-CoA <=> CoA + 2-Methylacetoacetyl-CoA (R00927, EC 2.3.1.16). Catalysed by acetyl-CoA acyltransferase 1: POT1.
* Very-long-chain acyl-CoA + Malonyl-CoA <=> Very-long-chain 3-oxoacyl-CoA. Very-long-chain acyl-CoA + Malonyl-CoA <=> Very-long-chain 3-oxoacyl-CoA + CO2 + CoA (R10825, EC 2.3.1.199). Catalysed by fatty acid elongase 2: ELO2 (YCR034W), ELO1 (YJL196C); fatty acid elongase 3: ELO3 (YLR372W).
* Malonyl-CoA <=> Dodecanoyl-[acyl-carrier protein]. Malonyl-CoA + Acetyl-CoA <=> Dodecanoyl-[acyl-carrier protein] (R11671). Catalysed by 3-oxoacyl-[acyl-carrier protein] reductase: OAR1 (YKL055C); [acyl-carrier-protein] S-malonyltransferase: MCT1.
* 4-Hydroxybenzoate + all-trans-Nonaprenyl diphosphate <=> 3-Nonaprenyl-4-hydroxybenzoate. all-trans-Nonaprenyl diphosphate + 4-Hydroxybenzoate <=> Diphosphate + 3-Nonaprenyl-4-hydroxybenzoate (R07273, EC 2.5.1.39). Catalysed by 4-hydroxybenzoate polyprenyltransferase: COQ2.
* L-Phenylalanine <=> Phenylpyruvate. L-Phenylalanine + Pyruvate <=> Phenylpyruvate + L-Alanine (R00692, EC 2.6.1.58). Catalysed by aromatic amino acid aminotransferase II: ARO9.
* L-Aspartate <=> Oxaloacetate. L-Aspartate + 2-Oxoglutarate <=> Oxaloacetate + L-Glutamate (R00355, EC 2.6.1.1). Catalysed by aspartate aminotransferase, cytoplasmic: AAT2; aspartate aminotransferase, mitochondrial: AAT1.
* Oxaloacetate <=> Phosphoenolpyruvate. ATP + Oxaloacetate <=> ADP + Phosphoenolpyruvate + CO2 (R00341, EC 4.1.1.49). Catalysed by phosphoenolpyruvate carboxykinase (ATP): PCK1 (YKR097W).
* Pyruvate <=> Phosphoenolpyruvate. ATP + Pyruvate <=> ADP + Phosphoenolpyruvate (R00200, EC 2.7.1.40). Catalysed by pyruvate kinase: CDC19 (YAL038W), PYK2 (YOR347C).
* Pyruvate <=> Acetyl-CoA. Pyruvate + CoA + NAD+ <=> Acetyl-CoA + CO2 + NADH + H+ (R00209, EC 1.2.1.104). Catalysed by pyruvate dehydrogenase E1 component subunit alpha: PDA1 (YER178W); pyruvate dehydrogenase E1 component subunit beta: PDB1 (YBR221C); dihydrolipoyl dehydrogenase: LPD1; pyruvate dehydrogenase E2 component (dihydrolipoyllysine-residue acetyltransferase): LAT1 (YNL071W).
* 4-Coumarate <=> 4-Hydroxystyrene. 4-Coumarate <=> 4-Hydroxystyrene + CO2 (R02952, EC 4.1.1.102). Catalysed by flavin prenyltransferase: PAD1.
* L-Tyrosine <=> 3-(4-Hydroxyphenyl)pyruvate. L-Tyrosine + 2-Oxoglutarate <=> 3-(4-Hydroxyphenyl)pyruvate + L-Glutamate (R00734, EC 2.6.1.1, 2.6.1.5, 2.6.1.57, 2.6.1.9). Catalysed by histidinol-phosphate aminotransferase: HIS5; aromatic amino acid aminotransferase I / 2-aminoadipate transaminase: ARO8; aromatic amino acid aminotransferase II: ARO9; aspartate aminotransferase, cytoplasmic: AAT2; aspartate aminotransferase, mitochondrial: AAT1.
* L-Tyrosine <=> 3-(4-Hydroxyphenyl)pyruvate. L-Tyrosine + Pyruvate <=> 3-(4-Hydroxyphenyl)pyruvate + L-Alanine (R09254, EC 2.6.1.58). Catalysed by aromatic amino acid aminotransferase II: ARO9.
* Geranylgeranyl diphosphate <=> all-trans-Hexaprenyl diphosphate. Geranylgeranyl diphosphate + 2 Isopentenyl diphosphate <=> all-trans-Hexaprenyl diphosphate + 2 Diphosphate (R09246, EC 2.5.1.82). Catalysed by hexaprenyl diphosphate synthase: COQ1.
* Dimethylallyl diphosphate <=> tRNA containing 6-isopentenyladenosine. Dimethylallyl diphosphate + tRNA adenine <=> Diphosphate + tRNA containing 6-isopentenyladenosine (R01122, EC 2.5.1.75). Catalysed by tRNA dimethylallyltransferase: MOD5 (YOR274W).
* Menaquinone <=> Menaquinol. Menaquinone + H+ + NADH <=> Menaquinol + NAD+ (R02964, EC 1.6.5.2). Catalysed by NAD(P)H dehydrogenase (quinone): RFS1 (YBR052C), YCP4 (YCR004C), PST2 (YDR032C).
* Phylloquinol <=> Phylloquinone. Phylloquinone + NADH + H+ <=> Phylloquinol + NAD+ (R03816, EC 1.6.5.2). Catalysed by NAD(P)H dehydrogenase (quinone): RFS1, YCP4, PST2.
* L-Glutamate <=> 2-Oxoglutarate. 2 L-Glutamate + NAD+ <=> L-Glutamine + 2-Oxoglutarate + NADH + H+ (R00093, EC 1.4.1.14). Catalysed by glutamate synthase (NADH): GLT1 (YDL171C).
* 2-Oxoglutarate <=> (R)-2-Hydroxybutane-1,2,4-tricarboxylate. Acetyl-CoA + H2O + 2-Oxoglutarate <=> (R)-2-Hydroxybutane-1,2,4-tricarboxylate + CoA (R00271, EC 2.3.3.14). Catalysed by homocitrate synthase: LYS21 (YDL131W), LYS20 (YDL182W).
* (R)-2-Hydroxybutane-1,2,4-tricarboxylate <=> (Z)-But-1-ene-1,2,4-tricarboxylate. (R)-2-Hydroxybutane-1,2,4-tricarboxylate <=> (Z)-But-1-ene-1,2,4-tricarboxylate + H2O (R03444, EC 4.2.1.-). Catalysed by homoaconitase: ACO2 (YJL200C).
* 2-Oxoglutarate <=> Succinyl-CoA. 2-Oxoglutarate + CoA + NAD+ <=> Succinyl-CoA + CO2 + NADH + H+ (R08549, EC 1.2.1.105). Catalysed by 2-oxoglutarate dehydrogenase E1 component: KGD1 (YIL125W); dihydrolipoyl dehydrogenase: LPD1; 2-oxoglutarate dehydrogenase E2 component (dihydrolipoamide succinyltransferase): KGD2 (YDR148C).
* L-Glutamate <=> L-Glutamyl 5-phosphate. ATP + L-Glutamate <=> ADP + L-Glutamyl 5-phosphate (R00239, EC 2.7.2.11). Catalysed by glutamate 5-kinase: PRO1 (YDR300C), YHR033W.
* L-Glutamate <=> N-Acetyl-L-glutamate. Acetyl-CoA + L-Glutamate <=> CoA + N-Acetyl-L-glutamate (R00259, EC 2.3.1.1). Catalysed by amino-acid N-acetyltransferase: ARG2 (YJL071W); glutamate N-acetyltransferase / amino-acid N-acetyltransferase: ARG7 (YMR062C).
* N-Acetyl-L-glutamate <=> N-Acetyl-L-glutamate 5-phosphate. ATP + N-Acetyl-L-glutamate <=> ADP + N-Acetyl-L-glutamate 5-phosphate (R02649, EC 2.7.2.8). Catalysed by N-acetyl-gamma-glutamyl-phosphate reductase / acetylglutamate kinase: ARG56 (YER069W).
* Uroporphyrinogen I <=> Coproporphyrinogen I. Uroporphyrinogen I <=> Coproporphyrinogen I + 4 CO2 (R04972, EC 4.1.1.37). Catalysed by uroporphyrinogen decarboxylase: HEM12.
* Coproporphyrinogen III <=> Coproporphyrin III. Coproporphyrinogen III + 3 Oxygen <=> Coproporphyrin III + 3 Hydrogen peroxide (R04178, EC 1.3.3.15). Catalysed by protoporphyrinogen/coproporphyrinogen III oxidase: HEM14.
* Heme <=> Heme O. Heme + H2O + trans,trans-Farnesyl diphosphate <=> Heme O + Diphosphate (R07411, EC 2.5.1.141). Catalysed by heme o synthase: COX10 (YPL172C).
* Heme O <=> Heme A. Heme O + H2O + 2 Acceptor <=> Heme A + 2 Reduced acceptor (R07412, EC 1.17.99.9). Catalysed by heme a synthase: COX15 (YER141W).
* 3-Phospho-D-glycerate <=> 3-Phospho-D-glyceroyl phosphate. ATP + 3-Phospho-D-glycerate <=> ADP + 3-Phospho-D-glyceroyl phosphate (R01512, EC 2.7.2.3). Catalysed by phosphoglycerate kinase: PGK1 (YCR012W).
* 3-Phospho-D-glycerate <=> 3-Phosphonooxypyruvate. 3-Phospho-D-glycerate + NAD+ <=> 3-Phosphonooxypyruvate + NADH + H+ (R01513, EC 1.1.1.95). Catalysed by D-3-phosphoglycerate dehydrogenase / 2-oxoglutarate reductase: SER3 (YER081W), SER33 (YIL074C).
* L-Serine <=> Pyruvate. L-Serine <=> Pyruvate + Ammonia (R00220, EC 4.3.1.17, 4.3.1.19). Catalysed by threonine dehydratase: ILV1 (YER086W); L-serine/L-threonine ammonia-lyase: CHA1 (YCL064C).
* L-Serine <=> O-Phospho-L-serine. O-Phospho-L-serine + H2O <=> L-Serine + Orthophosphate (R00582, EC 3.1.3.3). Catalysed by phosphoserine phosphatase: SER2 (YGR208W).
* O-Phospho-L-serine <=> 3-Phosphonooxypyruvate. O-Phospho-L-serine + 2-Oxoglutarate <=> 3-Phosphonooxypyruvate + L-Glutamate (R04173, EC 2.6.1.52). Catalysed by phosphoserine aminotransferase: SER1 (YOR184W).
* L-Serine <=> L-Cysteine. L-Serine + Hydrogen sulfide <=> L-Cysteine + H2O (R00891, EC 4.2.1.22). Catalysed by cystathionine beta-synthase: CYS4 (YGR155W).
* L-Serine <=> L-Cystathionine. L-Serine + L-Homocysteine <=> L-Cystathionine + H2O (R01290, EC 4.2.1.22). Catalysed by cystathionine beta-synthase: CYS4.
* L-Cystathionine <=> L-Cysteine. L-Cystathionine + H2O <=> L-Cysteine + Ammonia + 2-Oxobutanoate (R01001, EC 4.4.1.1). Catalysed by cystathionine gamma-lyase: CYS3 (YAL012W).
* L-Cystathionine <=> L-Homocysteine. L-Cystathionine + H2O <=> L-Homocysteine + Ammonia + Pyruvate (R01286, EC 4.4.1.13). Catalysed by cysteine-S-conjugate beta-lyase: IRC7 (YFR055W), STR3 (YGL184C).
* 2-Oxo-5-methylthiopentanoic acid <=> Homomethionine. 2-Oxo-5-methylthiopentanoic acid + L-Amino acid <=> Homomethionine + 2-Oxo acid (R08622, EC 2.6.1.-). Catalysed by branched-chain amino acid aminotransferase: BAT1, BAT2.
* L-Homocysteine <=> L-Methionine. 5-Methyltetrahydropteroyltri-L-glutamate + L-Homocysteine <=> Tetrahydropteroyltri-L-glutamate + L-Methionine (R04405, EC 2.1.1.14). Catalysed by 5-methyltetrahydropteroyltriglutamate--homocysteine methyltransferase: MET6 (YER091C).
* L-Homocysteine <=> L-Methionine. S-Methyl-L-methionine + L-Homocysteine <=> 2 L-Methionine (R11063, EC 2.1.1.10). Catalysed by homocysteine S-methyltransferase: MHT1 (YLL062C), SAM4 (YPL273W).
* 2-Phospho-D-glycerate <=> Phosphoenolpyruvate. 2-Phospho-D-glycerate <=> Phosphoenolpyruvate + H2O (R00658, EC 4.2.1.11). Catalysed by enolase 1/2/3: ENO1 (YGR254W), ENO2 (YHR174W), ERR3 (YMR323W), ERR1 (YOR393W), ERR2 (YPL281C).
* 2-Phospho-D-glycerate <=> 3-Phospho-D-glycerate (R01518, EC 5.4.2.11). Catalysed by 2,3-bisphosphoglycerate-dependent phosphoglycerate mutase: GPM2 (YDL021W), GPM1 (YKL152C), GPM3 (YOL056W).
* Ammonia <=> L-Glutamine. L-Glutamine + H2O <=> L-Glutamate + Ammonia (R00256, EC 6.3.5.5). Catalysed by carbamoyl-phosphate synthase large subunit: CPA2; carbamoyl-phosphate synthase small subunit: CPA1; carbamoyl-phosphate synthase / aspartate carbamoyltransferase: URA2.
* L-Proline <=> (S)-1-Pyrroline-5-carboxylate. L-Proline + NAD+ <=> (S)-1-Pyrroline-5-carboxylate + NADH + H+ (R01248, EC 1.5.1.2). Catalysed by pyrroline-5-carboxylate reductase: PRO3 (YER023W).
* L-Proline <=> (S)-1-Pyrroline-5-carboxylate. L-Proline + NADP+ <=> (S)-1-Pyrroline-5-carboxylate + NADPH + H+ (R01251, EC 1.5.1.2). Catalysed by pyrroline-5-carboxylate reductase: PRO3.
* L-Proline <=> (S)-1-Pyrroline-5-carboxylate. L-Proline + Quinone <=> (S)-1-Pyrroline-5-carboxylate + Hydroquinone (R01253, EC 1.5.5.2). Catalysed by proline dehydrogenase: PUT1 (YLR142W).
* ATP + Glycerol <=> ADP + sn-Glycerol 3-phosphate (R00847, EC 2.7.1.30). Catalysed by glycerol kinase: GUT1 (YHL032C).
* Links sn-Glycerol 3-phosphate and Glycerol. sn-Glycerol 3-phosphate + H2O <=> Glycerol + Orthophosphate (R00841, EC 3.1.3.21). Catalysed by glycerol-1-phosphatase: GPP2 (YER062C), GPP1 (YIL053W).
* ATP + Glycerone <=> ADP + Glycerone phosphate (R01011, EC 2.7.1.29). Catalysed by triose/dihydroxyacetone kinase / FAD-AMP lyase (cyclizing): DAK2 (YFL053W), DAK1 (YML070W).
* ADP <=> ATP. ATP + H2O <=> ADP + Orthophosphate (R00086, EC 3.6.1.5). Catalysed by Golgi apyrase: YND1 (YER005W).
* Links 1-Acyl-sn-glycerol 3-phosphate and 1-Acylglycerol. 1-Acyl-sn-glycerol 3-phosphate + H2O <=> 1-Acylglycerol + Orthophosphate (R11527, EC 3.1.3.106). Catalysed by 2-lysophosphatidate phosphatase: PHM8 (YER037W).
* Links 1-Acylglycerol and Glycerol. 1-Acylglycerol + H2O <=> Glycerol + Fatty acid (R01351, EC 3.1.1.23). Catalysed by acylglycerol lipase: YJU3 (YKL094W).
* Links D-Glyceraldehyde and D-Glycerate. D-Glyceraldehyde + NAD+ + H2O <=> D-Glycerate + NADH + H+ (R01752, EC 1.2.1.3). Catalysed by aldehyde dehydrogenase (NAD+): ALD5, HFD1, ALD3, ALD2, ALD4, ALD6.
* Links Glycerol and Glycerone. Glycerol + NADP+ <=> Glycerone + NADPH + H+ (R01039, EC 1.1.1.156). Catalysed by glycerol 2-dehydrogenase (NADP+): GCY1 (YOR120W).
* Links Triacylglycerol and 1,2-Diacyl-sn-glycerol. Triacylglycerol + H2O <=> 1,2-Diacyl-sn-glycerol + Fatty acid (R02250, EC 3.1.1.3). Catalysed by triacylglycerol lipase: TGL2 (YDR058C); TAG lipase / steryl ester hydrolase / phospholipase A2 / LPA acyltransferase: TGL4 (YKR089C), TGL5 (YOR081C); TAG lipase / lysophosphatidylethanolamine acyltransferase: TGL3 (YMR313C); lipase ATG15: ATG15 (YCR068W).
* 1,2-Diacyl-sn-glycerol <=> Phosphatidate. Phosphatidate + H2O <=> 1,2-Diacyl-sn-glycerol + Orthophosphate (R02239, EC 3.1.3.4). Catalysed by phosphatidate phosphatase LPIN: PAH1 (YMR165C); diacylglycerol diphosphate phosphatase / phosphatidate phosphatase: DPP1 (YDR284C), LPP1 (YDR503C).
* CDP-diacylglycerol <=> Phosphatidylserine. CDP-diacylglycerol + L-Serine <=> CMP + Phosphatidylserine (R01800, EC 2.7.8.8). Catalysed by CDP-diacylglycerol---serine O-phosphatidyltransferase: CHO1 (YER026C).
* Phosphatidylserine <=> Phosphatidylethanolamine. Phosphatidylserine <=> Phosphatidylethanolamine + CO2 (R02055, EC 4.1.1.65). Catalysed by phosphatidylserine decarboxylase: PSD2 (YGR170W), PSD1 (YNL169C).
* Phosphatidylethanolamine <=> Phosphatidate. Phosphatidylethanolamine + H2O <=> Ethanolamine + Phosphatidate (R02051, EC 3.1.4.4). Catalysed by phospholipase D1/2: SPO14 (YKR031C).
* Phosphatidate <=> CDP-diacylglycerol. CTP + Phosphatidate <=> Diphosphate + CDP-diacylglycerol (R01799, EC 2.7.7.41). Catalysed by phosphatidate cytidylyltransferase: CDS1 (YBR029C).
* Phosphatidylcholine <=> Phosphatidate. Phosphatidylcholine + H2O <=> Phosphatidate + Choline (R01310, EC 3.1.4.4). Catalysed by phospholipase D1/2: SPO14.
* Phosphatidate <=> 1-Acyl-sn-glycerol 3-phosphate. Phosphatidate + CoA <=> 1-Acyl-sn-glycerol 3-phosphate + Acyl-CoA (R02241, EC 2.3.1.51). Catalysed by lysophosphatidate acyltransferase: SLC1 (YDL052C); lysophospholipid acyltransferase: ALE1 (YOR175C); TAG lipase / steryl ester hydrolase / phospholipase A2 / LPA acyltransferase: TGL4, TGL5; 1-acylglycerol-3-phosphate O-acyltransferase: LOA1 (YPR139C).
* Links 1,2-Diacyl-sn-glycerol and Triacylglycerol. Phospholipid + 1,2-Diacyl-sn-glycerol <=> Lysophospholipid + Triacylglycerol (R05333, EC 2.3.1.158). Catalysed by phospholipid:diacylglycerol acyltransferase: LRO1 (YNR008W).
* 1,2-Diacyl-sn-glycerol <=> Phosphatidate. CTP + 1,2-Diacyl-sn-glycerol <=> CDP + Phosphatidate (R09944, EC 2.7.1.174). Catalysed by diacylglycerol kinase (CTP): DGK1 (YOR311C).
* Phosphatidylcholine <=> (9Z,12Z,15Z)-Octadecatrienoic acid. Phosphatidylcholine + H2O <=> 1-Acyl-sn-glycero-3-phosphocholine + (9Z,12Z,15Z)-Octadecatrienoic acid (R07859, EC 3.1.1.4). Catalysed by TAG lipase / steryl ester hydrolase / phospholipase A2 / LPA acyltransferase: TGL4, TGL5.
* Phosphatidylethanolamine <=> Phosphatidyl-N-methylethanolamine. S-Adenosyl-L-methionine + Phosphatidylethanolamine <=> S-Adenosyl-L-homocysteine + Phosphatidyl-N-methylethanolamine (R02056, EC 2.1.1.17). Catalysed by phosphatidylethanolamine/phosphatidyl-N-methylethanolamine N-methyltransferase: OPI3 (YJR073C); phosphatidylethanolamine N-methyltransferase: CHO2 (YGR157W).
* Phosphatidyl-N-methylethanolamine <=> Phosphatidyl-N-dimethylethanolamine. S-Adenosyl-L-methionine + Phosphatidyl-N-methylethanolamine <=> S-Adenosyl-L-homocysteine + Phosphatidyl-N-dimethylethanolamine (R03424, EC 2.1.1.71). Catalysed by phosphatidylethanolamine/phosphatidyl-N-methylethanolamine N-methyltransferase: OPI3.
* Phosphatidyl-N-dimethylethanolamine <=> Phosphatidylcholine. S-Adenosyl-L-methionine + Phosphatidyl-N-dimethylethanolamine <=> S-Adenosyl-L-homocysteine + Phosphatidylcholine (R01320, EC 2.1.1.71). Catalysed by phosphatidylethanolamine/phosphatidyl-N-methylethanolamine N-methyltransferase: OPI3.
* Phosphatidylethanolamine <=> 1,2-Diacyl-sn-glycerol. CDP-ethanolamine + 1,2-Diacyl-sn-glycerol <=> CMP + Phosphatidylethanolamine (R02057, EC 2.7.8.1). Catalysed by ethanolaminephosphotransferase: EPT1 (YHR123W).
* ADP <=> ATP. ATP + NDP <=> ADP + Nucleoside triphosphate (R00331, EC 2.7.4.6). Catalysed by nucleoside-diphosphate kinase: YNK1 (YKL067W).
* L-Ornithine <=> L-Glutamate 5-semialdehyde. L-Ornithine + 2-Oxoglutarate <=> L-Glutamate 5-semialdehyde + L-Glutamate (R00667, EC 2.6.1.13). Catalysed by ornithine--oxo-acid transaminase: CAR2 (YLR438W).
* L-Glutamate 5-semialdehyde <=> L-Glutamyl 5-phosphate. L-Glutamate 5-semialdehyde + Orthophosphate + NADP+ <=> L-Glutamyl 5-phosphate + NADPH + H+ (R03313, EC 1.2.1.41). Catalysed by glutamate-5-semialdehyde dehydrogenase: PRO2 (YOR323C).
* N-Acetyl-L-glutamate 5-semialdehyde <=> N-Acetyl-L-glutamate 5-phosphate. N-Acetyl-L-glutamate 5-semialdehyde + Orthophosphate + NADP+ <=> N-Acetyl-L-glutamate 5-phosphate + NADPH + H+ (R03443, EC 1.2.1.38). Catalysed by N-acetyl-gamma-glutamyl-phosphate reductase / acetylglutamate kinase: ARG56.
* L-Ornithine <=> Putrescine. L-Ornithine <=> Putrescine + CO2 (R00670, EC 4.1.1.17). Catalysed by ornithine decarboxylase: SPE1 (YKL184W).
* S-Adenosylmethioninamine + Putrescine <=> Spermidine. S-Adenosylmethioninamine + Putrescine <=> 5'-Methylthioadenosine + Spermidine (R01920, EC 2.5.1.16). Catalysed by spermidine synthase: SPE3 (YPR069C).
* sn-Glycerol 3-phosphate <=> Glycerone phosphate. sn-Glycerol 3-phosphate + NAD+ <=> Glycerone phosphate + NADH + H+ (R00842, EC 1.1.1.8). Catalysed by glycerol-3-phosphate dehydrogenase (NAD+): GPD1 (YDL022W), GPD2 (YOL059W).
* sn-Glycerol 3-phosphate <=> Glycerone phosphate. sn-Glycerol 3-phosphate + FAD <=> Glycerone phosphate + FADH2 (R00848, EC 1.1.5.3). Catalysed by glycerol-3-phosphate dehydrogenase: GUT2 (YIL155C).
* sn-Glycerol 3-phosphate <=> 1-Acyl-sn-glycerol 3-phosphate. sn-Glycerol 3-phosphate + Acyl-CoA <=> 1-Acyl-sn-glycerol 3-phosphate + CoA (R00851, EC 2.3.1.15). Catalysed by glycerol-3-phosphate O-acyltransferase / dihydroxyacetone phosphate acyltransferase: SCT1 (YBL011W), GPT2 (YKR067W).
* D-Ribulose 5-phosphate <=> D-Xylulose 5-phosphate (R01529, EC 5.1.3.1). Catalysed by ribulose-phosphate 3-epimerase: RPE1 (YJL121C).
